One subsystem of AGORA2 Salmonella enterica subsp enterica serovar Enteritidis str 607308 9, a genome-scale metabolic model of Salmonella enterica subsp enterica serovar Enteritidis str 607308 9, version 2.01: 23 reactions and 18 genes.

- chorismate + L-glutamine => 4-amino-4-deoxychorismate + L-glutamate in the cytosol. 4-amino-4-deoxychorismate synthase (EC 2.6.1.85), encoded by 891412.3.3070_22.peg or 891412.3.92_21.peg.
- 4-amino-4-deoxychorismate => 4-Aminobenzoate + proton + Pyruvate in the cytosol. 4-aminobenzoate synthase (EC 4.1.3.38), encoded by 891412.3.2147.peg.
- 2-Amino-4-hydroxy-6-hydroxymethyl-7,8-dihydropteridine + 4-Aminobenzoate => Dihydropteroate + Water in the cytosol. dihydropteroate synthase (EC 2.5.1.15), encoded by SEEE3089_RS36850.
- ATP + Dihydropteroate + L-glutamate => ADP + 7,8-Dihydrofolate + proton + hydrogenphosphate in the cytosol. dihydrofolate synthase (EC 6.3.2.12), encoded by 891412.3.723_11_19.peg.
- 7,8-Dihydrofolate + Nicotinamide adenine dinucleotide phosphate <=> Folate + Nicotinamide adenine dinucleotide phosphate - reduced in the cytosol. dihydrofolate reductase (EC 1.5.1.3), encoded by SEEE3089_RS25925.
- 7,8-Dihydrofolate + proton + Nicotinamide adenine dinucleotide phosphate - reduced <=> Nicotinamide adenine dinucleotide phosphate + 5,6,7,8-Tetrahydrofolate in the cytosol. Dihydrofolate Reductase (EC 1.5.1.3), encoded by 891412.3.356_12.peg.
- ATP + L-glutamate + 5,6,7,8-Tetrahydrofolate => ADP + proton + hydrogenphosphate + Tetrahydrofolyl-[Glu](2) in the cytosol. TetrahydrofolateL-glutamate gamma-ligase (ADP-forming) (EC 6.3.2.17), encoded by 891412.3.723_11_19.peg.
- 2-Amino-4-hydroxy-6-hydroxymethyl-7,8-dihydropteridine diphosphate + 4-Aminobenzoate => Dihydropteroate + Diphosphate in the cytosol. dihydropteroate synthase (EC 2.5.1.15), encoded by 891412.3.2713.peg.
- 10-Formyltetrahydrofolate + ATP + 4 L-glutamate => 10-formyltetrahydrofolate-[Glu](5) + ADP + 3 Water + proton + hydrogenphosphate in the cytosol. Folylpolyglutamate Synthetase (10Fthf) (EC 6.3.2.17), encoded by SEEE3089_RS27635 and SEEE3089_RS27635.
- meso-2,6-Diaminoheptanedioate + Water + Nicotinamide adenine dinucleotide phosphate <=> proton + L-2-Amino-6-oxopimelate + Nicotinamide adenine dinucleotide phosphate - reduced + Ammonium in the cytosol. Meso-diaminopimelate D-dehydrogenase (EC 1.4.1.16), encoded by 891412.3.2421.peg or 891412.3.717.peg.
- 7,8-dihydroneopterin 3-triphosphate(4-) + Water => Dihydroneopterin monophosphate + proton + Diphosphate in the cytosol. Dihydroneopterin triphosphate pyrophosphatase (EC 3.6.1.-), no gene assigned.
- Dihydroneopterin monophosphate + Water => Dihydroneopterin + hydrogenphosphate in the cytosol. Dihydroneopterin monophosphate dephosphorylase (EC 3.6.1.-), no gene assigned.
- Dihydroneopterin => 2-Amino-4-hydroxy-6-hydroxymethyl-7,8-dihydropteridine + glycolaldehyde in the cytosol. dihydroneopterin aldolase (EC 4.1.2.25), encoded by 891412.3.2629_7.peg.
- 2-Amino-4-hydroxy-6-hydroxymethyl-7,8-dihydropteridine + ATP => 2-Amino-4-hydroxy-6-hydroxymethyl-7,8-dihydropteridine diphosphate + AMP + proton in the cytosol. 2-amino-4-hydroxy-6-hydroxymethyldihydropteridine diphosphokinase (EC 2.7.6.3), encoded by 891412.3.463.peg.
- 5-formyltetrahydrofolate(2-) + ATP => ADP + 5,10-Methenyltetrahydrofolate + hydrogenphosphate in the cytosol. 5-Formethyltetrahydrofolate Cyclo-Ligase (EC 6.3.3.2), encoded by SEEE3089_RS35715.
- Water + 5,10-Methenyltetrahydrofolate <=> 10-Formyltetrahydrofolate + proton in the cytosol. Methenyltetrahydrofolate Cyclohydrolase (EC 3.5.4.9), encoded by SEEE3089_RS44855 and SEEE3089_RS44855.
- 10-Formyltetrahydrofolate + Water => Formate + proton + 5,6,7,8-Tetrahydrofolate in the cytosol. formyltetrahydrofolate deformylase (EC 3.5.1.10), encoded by SEEE3089_RS42285.
- 5,10-Methylenetetrahydrofolate + Nicotinamide adenine dinucleotide phosphate <=> 5,10-Methenyltetrahydrofolate + Nicotinamide adenine dinucleotide phosphate - reduced in the cytosol. Methylenetetrahydrofolate Dehydrogenase (NADP) (EC 1.5.1.5), encoded by SEEE3089_RS44855 and SEEE3089_RS44855.
- 5-Methyltetrahydrofolate + Nicotinamide adenine dinucleotide phosphate <=> 2 proton + 5,10-Methylenetetrahydrofolate + Nicotinamide adenine dinucleotide phosphate - reduced in the cytosol. methylenetetrahydrofolate reductase NADPH2 (EC 1.5.1.20), encoded by SEEE3089_RS32770.
- GTP + Water => Formamidopyrimidine nucleoside triphosphate in the cytosol. GTP 7, 8-8, 9-Dihydrolase (EC 3.5.4.16), encoded by SEEE3089_RS29700.
- Formamidopyrimidine nucleoside triphosphate + Water => 2,5-Diaminopyrimidine nucleoside triphosphate + Formate + proton in the cytosol. Formamidopyrimidine Nucleoside Triphosphate 7, 8-8, 9-Dihydrolase (EC 3.5.4.16), encoded by SEEE3089_RS29700.
- 2,5-Diaminopyrimidine nucleoside triphosphate => 2,5-Diamino-6-(5-triphosphoryl-3,4-trihydroxy-2-oxopentyl)- amino-4-oxopyrimidine in the cytosol. GTP 7, 8-8, 9-Dihydrolase (EC 3.5.4.16), encoded by SEEE3089_RS29700.
- 7,8-dihydroneopterin 3-triphosphate(4-) + Water => 2,5-Diamino-6-(5-triphosphoryl-3,4-trihydroxy-2-oxopentyl)- amino-4-oxopyrimidine in the cytosol. 2-Amino-4-Hydroxy-6- (Erythro-1, 2, 3-Trihydroxypropyl) Dihydropteridine Triphosphate 7, 8-8, 9-Dihydrolase (EC 3.5.4.16), encoded by SEEE3089_RS29700.

Genes: 891412.3.2147.peg, 891412.3.3070_22.peg, 891412.3.92_21.peg, 891412.3.2421.peg, 891412.3.717.peg, SEEE3089_RS25925, 891412.3.356_12.peg, 891412.3.723_11_19.peg, 891412.3.2629_7.peg, SEEE3089_RS36850, 891412.3.2713.peg, SEEE3089_RS27635, SEEE3089_RS35715, SEEE3089_RS42285, 891412.3.463.peg, SEEE3089_RS32770, SEEE3089_RS44855, SEEE3089_RS29700

Subsystem: Folate metabolism